AGORA2 Blautia nov ERR2230110: Reactions with no subsystem
Organism: Blautia nov ERR2230110
6 reactions and 13 genes.

1. ATP synthase (four protons for one ATP) (ATPS4), EC 3.6.3.14
   ADP [cytosol] + 4 H+ [extracellular space] + phosphate [cytosol] => ATP [cytosol] + H2O [cytosol] + 3 H+ [cytosol]
   Genes: unknown gene and (ERR2230110.contigs.RAST.CDS.539 or ERR2230110.contigs.RAST.CDS.891) and unknown gene and (ERR2230110.contigs.RAST.CDS.890 or ERR2230110.contigs.RAST.CDS.540) and unknown gene and (ERR2230110.contigs.RAST.CDS.894 or ERR2230110.contigs.RAST.CDS.536) and (ERR2230110.contigs.RAST.CDS.538 or ERR2230110.contigs.RAST.CDS.892) and ERR2230110.contigs.RAST.CDS.886 and (ERR2230110.contigs.RAST.CDS.893 or ERR2230110.contigs.RAST.CDS.537)

2. cytochrome oxidase bd (ubiquinol-8: 2 protons) (CYTBD), EC 1.10.3.14
   2 H+ [cytosol] + 0.5 O2 [cytosol] + Ubiquinol-8 [cytosol] => H2O [cytosol] + 2 H+ [extracellular space] + Ubiquinone-8 [cytosol]
   Genes: ERR2230110.contigs.RAST.CDS.1207 and unknown genes

3. NADH dehydrogenase (menaquinone-8 & 0 protons) (NADH10), EC 1.6.5.3
   H+ + Menaquinone 8 + NADH => Menaquinol 8 + NAD+  (cytosol)
   Genes: ERR2230110.contigs.RAST.CDS.1008

4. NADH dehydrogenase (ubiquinone-8 ) (NADH5), EC 1.6.5.3
   H+ + NADH + Ubiquinone-8 => NAD+ + Ubiquinol-8  (cytosol)
   Genes: ERR2230110.contigs.RAST.CDS.1008

5. NADH dehydrogenase (demethylmenaquinone-8 & 0 protons) (NADH9), EC 1.6.5.3
   2-Demethylmenaquinone 8 + H+ + NADH => 2-Demethylmenaquinol 8 + NAD+  (cytosol)
   Genes: ERR2230110.contigs.RAST.CDS.1008

6. bio1
   0.0030965 10-Formyltetrahydrofolate + 0.0030965 2-Demethylmenaquinone 8 + 0.0030965 5-Methyltetrahydrofolate + 0.0030965 acyl carrier protein + 0.025011 Peptidoglycan polymer (n subunits) + 0.0030965 Adenosylcobalamin + 0.42793 L-alanine + 0.0030965 S-Adenosyl-L-methionine + 0.2467 L-arginine + 0.20083 L-asparagine + 0.20083 L-aspartate + 40.1102 ATP + 0.0030965 calcium(2+) + 0.0030965 Chloride + 0.010648 cardiolipin (tetraoctadecanoyl, n-C18:0) + 0.010648 cardiolipin (14-methyl-hexadecanoyl, anteiso-C17) + 0.010648 cardiolipin (15-methyl-hexadecanoyl, iso-C17) + 0.0030965 CoA + 0.0030965 Co2+ + 0.084104 CTP + 0.0030965 Cu2+ + 0.076147 L-cysteine + 0.018616 dATP + 0.013428 dCTP + 0.013428 dGTP + DNA replication + 0.018616 dTTP + 0.0030965 FAD + 0.0030965 Fe2+ + 0.0030965 Fe3+ + 0.21909 L-glutamine + 0.21909 L-glutamate + 0.50987 Glycine + 0.001806 glycerol teichoic acid (n=45), linked, unsubstituted + 0.001806 glycerol teichoic acid (n=45), linked, D-ala substituted + 0.001806 glycerol teichoic acid (n=45), linked, glucose substituted + 0.0030965 Reduced glutathione + 0.13541 GTP + 35.5403 H2O + 0.079264 L-histidine + 0.2418 L-isoleucine + 0.0030965 potassium + 0.37539 L-leucine + 0.28544 L-lysine + 0.1278 L-methionine + 0.0030965 magnesium + 0.0030965 Mn2+ + 0.0030965 Menaquinone 8 + 0.0030965 NAD+ + 0.0030965 NADP+ + 0.010648 phosphatidylethanolamine (dioctadecanoyl, n-C18:0) + 0.010648 Phosphatidylethanolamine (14-methyl-hexadecanoyl, anteiso-C17) + 0.010648 Phosphatidylethanolamine (15-methyl-hexadecanoyl, iso-C17) + 0.010648 Phosphatidylglycerol (dioctadecanoyl, n-C18:0) + 0.010648 Phosphatidylglycerol (14-methyl-hexadecanoyl, anteiso-C17) + 0.010648 Phosphatidylglycerol (15-methyl-hexadecanoyl, iso-C17) + 0.15452 L-phenylalanine + 0.0030965 Protoheme + 0.18435 L-proline + Protein biosynthesis + 0.0030965 Putrescine + 0.0030965 Pyridoxal 5-phosphate + 0.0030965 Ubiquinone-8 + 0.0030965 Riboflavin + RNA transcription + 0.17946 L-serine + 0.0030965 Siroheme + 0.0030965 sulfate + 0.0030965 Spermidine + 0.001885 minor teichoic acid (acetylgalactosamine glucose phosphate, n=30) + 0.001806 teichuronic acid (GlcA + GalNac, 45 repeating unit) + 0.0030965 5,6,7,8-Tetrahydrofolate + 0.0030965 Thiamine diphosphate + 0.21107 L-threonine + 0.047202 L-tryptophan + 0.12068 L-tyrosine + 0.025011 Undecaprenyl diphosphate + 0.001806 UDP-D-glucuronate + 0.090832 UTP + 0.35223 L-valine + 0.0030965 Zinc => 0.025011 Peptidoglycan polymer (n-1 subunits) + 40 ADP + 0.0030965 apoprotein + Produced biomass + 0.0030965 Cobinamide + 0.0030965 5,6-Dimethylbenzimidazole + 40 H+ + 39.9969 phosphate + 0.48461 Diphosphate  (cytosol)

Genes: ERR2230110.contigs.RAST.CDS.539, ERR2230110.contigs.RAST.CDS.891, ERR2230110.contigs.RAST.CDS.890, ERR2230110.contigs.RAST.CDS.540, ERR2230110.contigs.RAST.CDS.894, ERR2230110.contigs.RAST.CDS.536, ERR2230110.contigs.RAST.CDS.538, ERR2230110.contigs.RAST.CDS.892, ERR2230110.contigs.RAST.CDS.886, ERR2230110.contigs.RAST.CDS.893, ERR2230110.contigs.RAST.CDS.537, ERR2230110.contigs.RAST.CDS.1207, ERR2230110.contigs.RAST.CDS.1008